Path2Models BMID000000140693: N-Glycan biosynthesis
Organism: Roseiflexus sp. (strain RS-1)
1 reaction and 2 genes.
The model assigns no subsystems; reactions are grouped by the KEGG pathway of their KEGG reaction, so a group may be only a fragment of its pathway. Arrows are two-way because the pipeline did not curate directions.

1. GDPmannose:dolichyl-phosphate O-beta-D-mannosyltransferase (MNXR59218_i), EC 2.4.1.83
   H(+) + GDP-alpha-D-mannose + Dolichyl phosphate ⇌ Dolichyl phosphate D-mannose + GDP(2-)  (intracellular)
   Genes: RoseRS_3414 or RoseRS_3761
   KEGG R01009